Valine, leucine, and isoleucine metabolism in Homo sapiens
Subsystem of ecModel (SysBioChalmers/EnzymeConstrained_humanModels), a genome-scale metabolic model of Homo sapiens. It holds 87 reactions and 37 genes.

1. (No1) (HMR_3744No1)
   AKG [mitochondria] + valine [mitochondria] + 2.2474e-07 prot_O15382 [extracellular] => 3-methyl-2-oxobutyrate [mitochondria] + glutamate [mitochondria]
   Genes: BCAT2

2. (No1) (HMR_3748No1)
   3-methyl-2-oxobutyrate [mitochondria] + CoA [mitochondria] + NAD+ [mitochondria] + 2.9551e-05 prot_P12694 [extracellular] + 2.9551e-05 prot_P21953 [extracellular] + 2.9551e-05 prot_Q6ZNR0 [extracellular] => CO2 [mitochondria] + isobutyryl-CoA [mitochondria] + NADH [mitochondria]
   Genes: BCKDHB and TMEM91 and BCKDHA

3. (arm) (arm_HMR_3751)
   isobutyryl-CoA + ubiquinone => pmet_HMR_3751  (mitochondria)
   Genes: ACADS or ACADSB

4. (No1) (HMR_3751No1)
   6.825e-06 prot_P16219 [extracellular] + pmet_HMR_3751 [mitochondria] => methacrylyl-CoA [mitochondria] + ubiquinol [mitochondria]
   Genes: ACADS

5. (No1) (HMR_3753No1)
   H2O [mitochondria] + methacrylyl-CoA [mitochondria] + 4.9017e-08 prot_P30084 [extracellular] + 4.9017e-08 prot_P40939 [extracellular] + 4.9017e-08 prot_Q08426 [extracellular] => 3-hydroxyisobutyryl-CoA [mitochondria]
   Genes: HADHA and EHHADH and ECHS1

6. (No1) (HMR_3755No1)
   3-hydroxyisobutyryl-CoA [mitochondria] + H2O [mitochondria] + 3.1211e-06 prot_Q6NVY1 [extracellular] => 3-hydroxyisobutyrate [mitochondria] + CoA [mitochondria] + H+ [mitochondria]
   Genes: HIBCH

7. (arm) (arm_HMR_3757)
   3-hydroxyisobutyrate + NAD+ => pmet_HMR_3757  (mitochondria)
   Genes: HSD17B10 or HIBADH or HADH

8. (No1) (HMR_3757No1)
   1.5288e-07 prot_Q99714 [extracellular] + pmet_HMR_3757 [mitochondria] => 2-methyl-3-oxopropanoate [mitochondria] + H+ [mitochondria] + NADH [mitochondria]
   Genes: HSD17B10

9. (No1) (HMR_3761No1)
   2-methyl-3-oxopropanoate [mitochondria] + CoA [mitochondria] + NAD+ [mitochondria] + 2.2046e-05 prot_Q02252 [extracellular] => (R)-methylmalonyl-CoA [mitochondria] + H+ [mitochondria] + NADH [mitochondria]
   Genes: ALDH6A1

10. (No1) (HMR_3215No1)
   (R)-methylmalonyl-CoA [mitochondria] + 7.0323e-05 prot_P22033 [extracellular] => succinyl-CoA [mitochondria]
   Genes: MMUT

11. (No1) (HMR_3795No1)
   2-methyl-3-oxopropanoate [mitochondria] + CoA [mitochondria] + NAD+ [mitochondria] + 2.2046e-05 prot_Q02252 [extracellular] => CO2 [mitochondria] + NADH [mitochondria] + propanoyl-CoA [mitochondria]
   Genes: ALDH6A1

12. (No1) (HMR_3208No1)
   ATP [mitochondria] + HCO3- [mitochondria] + propanoyl-CoA [mitochondria] + 0.00013889 prot_P05165 [extracellular] + 0.00013889 prot_P05166 [extracellular] => ADP [mitochondria] + H+ [mitochondria] + methylmalonyl-CoA [mitochondria] + Pi [mitochondria]
   Genes: PCCB and PCCA

13. (No1) (HMR_3213No1)
   methylmalonyl-CoA [mitochondria] + 1.1574e-06 prot_Q96PE7 [extracellular] => (R)-methylmalonyl-CoA [mitochondria]
   Genes: MCEE

14. (No1) (HMR_8787No1)
   H+ [mitochondria] + methylmalonyl-CoA [mitochondria] + 2.0576e-06 prot_O95822 [extracellular] => CO2 [mitochondria] + propanoyl-CoA [mitochondria]
   Genes: MLYCD

15. (No1) (HMR_3211No1)
   propanoyl-CoA [mitochondria] + ubiquinone [mitochondria] + 1.4468e-05 prot_P11310 [extracellular] => acrylyl-CoA [mitochondria] + ubiquinol [mitochondria]
   Genes: ACADM

16. (arm) (arm_HMR_3796)
   AMP + H+ + propanoyl-CoA => pmet_HMR_3796  (mitochondria)
   Genes: ACSS2 or ACSS1

17. (No1) (HMR_3796No1)
   2.9551e-08 prot_Q9NR19 [extracellular] + pmet_HMR_3796 [mitochondria] => CoA [mitochondria] + propinol adenylate [mitochondria]
   Genes: ACSS2

18. (reversible) (arm) (arm_HMR_3796_REV)
   CoA + propinol adenylate => pmet_HMR_3796_REV  (mitochondria)
   Genes: ACSS2 or ACSS1

19. (reversible) (No1) (HMR_3796_REVNo1)
   1.917e-06 prot_Q9NR19 [extracellular] + pmet_HMR_3796_REV [mitochondria] => AMP [mitochondria] + H+ [mitochondria] + propanoyl-CoA [mitochondria]
   Genes: ACSS2

20. (reversible) (No2) (HMR_3796_REVNo2)
   1.917e-06 prot_Q9NUB1 [extracellular] + pmet_HMR_3796_REV [mitochondria] => AMP [mitochondria] + H+ [mitochondria] + propanoyl-CoA [mitochondria]
   Genes: ACSS1

21. (No2) (HMR_3796No2)
   2.9551e-08 prot_Q9NUB1 [extracellular] + pmet_HMR_3796 [mitochondria] => CoA [mitochondria] + propinol adenylate [mitochondria]
   Genes: ACSS1

22. (arm) (arm_HMR_3759)
   2-methyl-3-oxopropanoate + H2O + NAD+ => pmet_HMR_3759  (mitochondria)
   Genes: ALDH3A2 or ALDH2 or ALDH1B1 or ALDH9A1 or ALDH7A1

23. (No1) (HMR_3759No1)
   7.9365e-05 prot_P51648 [extracellular] + pmet_HMR_3759 [mitochondria] => 2 H+ [mitochondria] + methylmalonate [mitochondria] + NADH [mitochondria]
   Genes: ALDH3A2

24. (No1) (HMR_3763No1)
   CoA [mitochondria] + H+ [mitochondria] + methylmalonate [mitochondria] + 2.2046e-05 prot_Q02252 [extracellular] => (R)-methylmalonyl-CoA [mitochondria] + H2O [mitochondria]
   Genes: ALDH6A1

25. (No2) (HMR_3759No2)
   7.9365e-05 prot_P05091 [extracellular] + pmet_HMR_3759 [mitochondria] => 2 H+ [mitochondria] + methylmalonate [mitochondria] + NADH [mitochondria]
   Genes: ALDH2

26. (No3) (HMR_3759No3)
   7.9365e-05 prot_P30837 [extracellular] + pmet_HMR_3759 [mitochondria] => 2 H+ [mitochondria] + methylmalonate [mitochondria] + NADH [mitochondria]
   Genes: ALDH1B1

27. (No4) (HMR_3759No4)
   7.9365e-05 prot_P49189 [extracellular] + pmet_HMR_3759 [mitochondria] => 2 H+ [mitochondria] + methylmalonate [mitochondria] + NADH [mitochondria]
   Genes: ALDH9A1

28. (No5) (HMR_3759No5)
   7.9365e-05 prot_P49419 [extracellular] + pmet_HMR_3759 [mitochondria] => 2 H+ [mitochondria] + methylmalonate [mitochondria] + NADH [mitochondria]
   Genes: ALDH7A1

29. (No2) (HMR_3757No2)
   pmet_HMR_3757 [mitochondria] + 1.8396e-05 prot_P31937 [extracellular] => 2-methyl-3-oxopropanoate [mitochondria] + H+ [mitochondria] + NADH [mitochondria]
   Genes: HIBADH

30. (No3) (HMR_3757No3)
   1.5288e-07 prot_Q16836 [extracellular] + pmet_HMR_3757 [mitochondria] => 2-methyl-3-oxopropanoate [mitochondria] + H+ [mitochondria] + NADH [mitochondria]
   Genes: HADH

31. (No2) (HMR_3751No2)
   6.825e-06 prot_P45954 [extracellular] + pmet_HMR_3751 [mitochondria] => methacrylyl-CoA [mitochondria] + ubiquinol [mitochondria]
   Genes: ACADSB

32. (reversible) (No1) (HMR_6417_REVNo1)
   dihydrolipoamide [mitochondria] + isobutyryl-CoA [mitochondria] + 6.2749e-06 prot_P11182 [extracellular] => CoA [mitochondria] + S-(2-methylpropanoyl)-dihydrolipoamide [mitochondria]
   Genes: DBT

33. (No1) (HMR_6417No1)
   CoA [mitochondria] + S-(2-methylpropanoyl)-dihydrolipoamide [mitochondria] + 6.2749e-06 prot_P11182 [extracellular] => dihydrolipoamide [mitochondria] + isobutyryl-CoA [mitochondria]
   Genes: DBT

34. (No1) (HMR_6416No1)
   3-methyl-2-oxobutyrate [mitochondria] + H+ [mitochondria] + lipoamide [mitochondria] + 2.9551e-05 prot_P12694 [extracellular] + 2.9551e-05 prot_P21953 [extracellular] + 2.9551e-05 prot_Q6ZNR0 [extracellular] => CO2 [mitochondria] + S-(2-methylpropanoyl)-dihydrolipoamide [mitochondria]
   Genes: BCKDHB and TMEM91 and BCKDHA

35. (No1) (HMR_3778No1)
   AKG [mitochondria] + isoleucine [mitochondria] + 2.2474e-07 prot_O15382 [extracellular] => 2-oxo-3-methylvalerate [mitochondria] + glutamate [mitochondria]
   Genes: BCAT2

36. (No1) (HMR_6419No1)
   2-oxo-3-methylvalerate [mitochondria] + H+ [mitochondria] + lipoamide [mitochondria] + 2.9551e-05 prot_P12694 [extracellular] + 2.9551e-05 prot_P21953 [extracellular] + 2.9551e-05 prot_Q6ZNR0 [extracellular] => CO2 [mitochondria] + S-(2-methylbutanoyl)-dihydrolipoamide [mitochondria]
   Genes: BCKDHB and TMEM91 and BCKDHA

37. (No1) (HMR_6420No1)
   CoA [mitochondria] + S-(2-methylbutanoyl)-dihydrolipoamide [mitochondria] + 6.2749e-06 prot_P11182 [extracellular] => 2-methylbutyryl-CoA [mitochondria] + dihydrolipoamide [mitochondria]
   Genes: DBT

38. (arm) (arm_HMR_3783)
   2-methylbutyryl-CoA + ubiquinone => pmet_HMR_3783  (mitochondria)
   Genes: ACADS or ACADSB

39. (No1) (HMR_3783No1)
   6.825e-06 prot_P16219 [extracellular] + pmet_HMR_3783 [mitochondria] => tiglyl-CoA [mitochondria] + ubiquinol [mitochondria]
   Genes: ACADS

40. (No1) (HMR_3785No1)
   H2O [mitochondria] + tiglyl-CoA [mitochondria] + 4.9017e-08 prot_P30084 [extracellular] + 4.9017e-08 prot_P40939 [extracellular] + 4.9017e-08 prot_Q08426 [extracellular] => (S)-3-hydroxy-2-methylbutyryl-CoA [mitochondria]
   Genes: HADHA and EHHADH and ECHS1

41. (arm) (arm_HMR_3823)
   (S)-3-hydroxy-2-methylbutyryl-CoA + NAD+ => pmet_HMR_3823  (mitochondria)
   Genes: HSD17B10 or HADH

42. (No1) (HMR_3823No1)
   1.5288e-07 prot_Q99714 [extracellular] + pmet_HMR_3823 [mitochondria] => 2-methylacetoacetyl-CoA [mitochondria] + H+ [mitochondria] + NADH [mitochondria]
   Genes: HSD17B10

43. (No1) (HMR_3206No1)
   2-methylacetoacetyl-CoA [mitochondria] + CoA [mitochondria] + 1.8769e-05 prot_P40939 [extracellular] + 1.8769e-05 prot_P42765 [extracellular] + 1.8769e-05 prot_P55084 [extracellular] => acetyl-CoA [mitochondria] + propanoyl-CoA [mitochondria]
   Genes: HADHA and HADHB and ACAA2

44. (reversible) (arm) (arm_HMR_3823_REV)
   2-methylacetoacetyl-CoA + H+ + NADH => pmet_HMR_3823_REV  (mitochondria)
   Genes: HSD17B10 or HADH

45. (reversible) (No1) (HMR_3823_REVNo1)
   5.4466e-07 prot_Q99714 [extracellular] + pmet_HMR_3823_REV [mitochondria] => (S)-3-hydroxy-2-methylbutyryl-CoA [mitochondria] + NAD+ [mitochondria]
   Genes: HSD17B10

46. (reversible) (No2) (HMR_3823_REVNo2)
   5.4466e-07 prot_Q16836 [extracellular] + pmet_HMR_3823_REV [mitochondria] => (S)-3-hydroxy-2-methylbutyryl-CoA [mitochondria] + NAD+ [mitochondria]
   Genes: HADH

47. (No2) (HMR_3823No2)
   1.5288e-07 prot_Q16836 [extracellular] + pmet_HMR_3823 [mitochondria] => 2-methylacetoacetyl-CoA [mitochondria] + H+ [mitochondria] + NADH [mitochondria]
   Genes: HADH

48. (reversible) (arm) (arm_HMR_3783_REV)
   tiglyl-CoA + ubiquinol => pmet_HMR_3783_REV  (mitochondria)
   Genes: ACADS or ACADSB

49. (reversible) (No1) (HMR_3783_REVNo1)
   6.825e-06 prot_P16219 [extracellular] + pmet_HMR_3783_REV [mitochondria] => 2-methylbutyryl-CoA [mitochondria] + ubiquinone [mitochondria]
   Genes: ACADS

50. (reversible) (No2) (HMR_3783_REVNo2)
   6.825e-06 prot_P45954 [extracellular] + pmet_HMR_3783_REV [mitochondria] => 2-methylbutyryl-CoA [mitochondria] + ubiquinone [mitochondria]
   Genes: ACADSB

51. (No2) (HMR_3783No2)
   6.825e-06 prot_P45954 [extracellular] + pmet_HMR_3783 [mitochondria] => tiglyl-CoA [mitochondria] + ubiquinol [mitochondria]
   Genes: ACADSB

52. (No1) (HMR_3780No1)
   2-oxo-3-methylvalerate [mitochondria] + CoA [mitochondria] + NAD+ [mitochondria] + 2.9551e-05 prot_P12694 [extracellular] + 2.9551e-05 prot_P21953 [extracellular] + 2.9551e-05 prot_Q6ZNR0 [extracellular] => 2-methylbutyryl-CoA [mitochondria] + CO2 [mitochondria] + NADH [mitochondria]
   Genes: BCKDHB and TMEM91 and BCKDHA

53. (arm) (arm_HMR_4797)
   2-methyl-3-oxopropanoate + H2O + NAD+ => pmet_HMR_4797  (cytosol)
   Genes: ALDH3A2 or ALDH2 or ALDH1B1 or ALDH9A1 or ALDH7A1

54. (No1) (HMR_4797No1)
   7.9365e-05 prot_P51648 [extracellular] + pmet_HMR_4797 [cytosol] => 2 H+ [cytosol] + methylmalonate [cytosol] + NADH [cytosol]
   Genes: ALDH3A2

55. (No2) (HMR_4797No2)
   7.9365e-05 prot_P05091 [extracellular] + pmet_HMR_4797 [cytosol] => 2 H+ [cytosol] + methylmalonate [cytosol] + NADH [cytosol]
   Genes: ALDH2

56. (No3) (HMR_4797No3)
   7.9365e-05 prot_P30837 [extracellular] + pmet_HMR_4797 [cytosol] => 2 H+ [cytosol] + methylmalonate [cytosol] + NADH [cytosol]
   Genes: ALDH1B1

57. (No4) (HMR_4797No4)
   7.9365e-05 prot_P49189 [extracellular] + pmet_HMR_4797 [cytosol] => 2 H+ [cytosol] + methylmalonate [cytosol] + NADH [cytosol]
   Genes: ALDH9A1

58. (No5) (HMR_4797No5)
   7.9365e-05 prot_P49419 [extracellular] + pmet_HMR_4797 [cytosol] => 2 H+ [cytosol] + methylmalonate [cytosol] + NADH [cytosol]
   Genes: ALDH7A1

59. (No1) (HMR_3765No1)
   AKG [mitochondria] + leucine [mitochondria] + 2.2474e-07 prot_O15382 [extracellular] => 4-methyl-2-oxopentanoate [mitochondria] + glutamate [mitochondria]
   Genes: BCAT2

60. (No1) (HMR_6421No1)
   4-methyl-2-oxopentanoate [mitochondria] + H+ [mitochondria] + lipoamide [mitochondria] + 2.9551e-05 prot_P12694 [extracellular] + 2.9551e-05 prot_P21953 [extracellular] + 2.9551e-05 prot_Q6ZNR0 [extracellular] => CO2 [mitochondria] + S-(3-methylbutanoyl)-dihydrolipoamide [mitochondria]
   Genes: BCKDHB and TMEM91 and BCKDHA

61. (No1) (HMR_6422No1)
   CoA [mitochondria] + S-(3-methylbutanoyl)-dihydrolipoamide [mitochondria] + 6.2749e-06 prot_P11182 [extracellular] => dihydrolipoamide [mitochondria] + isovaleryl-CoA [mitochondria]
   Genes: DBT

62. (reversible) (No1) (HMR_3769_REVNo1)
   isovaleryl-CoA [mitochondria] + ubiquinone [mitochondria] + 2.7778e-05 prot_P26440 [extracellular] => 3-methylcrotonyl-CoA [mitochondria] + ubiquinol [mitochondria]
   Genes: IVD

63. (No1) (HMR_3769No1)
   3-methylcrotonyl-CoA [mitochondria] + ubiquinol [mitochondria] + 2.7778e-05 prot_P26440 [extracellular] => isovaleryl-CoA [mitochondria] + ubiquinone [mitochondria]
   Genes: IVD

64. (No1) (HMR_3773No1)
   3-methylcrotonyl-CoA [mitochondria] + ATP [mitochondria] + HCO3- [mitochondria] + 6.9444e-05 prot_Q96RQ3 [extracellular] + 6.9444e-05 prot_Q9HCC0 [extracellular] => 3-methylglutaconyl-CoA [mitochondria] + ADP [mitochondria] + H+ [mitochondria] + Pi [mitochondria]
   Genes: MCCC1 and MCCC2

65. (No1) (HMR_3775No1)
   3-methylglutaconyl-CoA [mitochondria] + H2O [mitochondria] + 2.0129e-06 prot_Q13825 [extracellular] => HMG-CoA [mitochondria]
   Genes: AUH

66. (reversible) (No1) (HMR_3775_REVNo1)
   HMG-CoA [mitochondria] + 4.085e-05 prot_Q13825 [extracellular] => 3-methylglutaconyl-CoA [mitochondria] + H2O [mitochondria]
   Genes: AUH

67. (No1) (HMR_3767No1)
   4-methyl-2-oxopentanoate [mitochondria] + CoA [mitochondria] + NAD+ [mitochondria] + 2.9551e-05 prot_P12694 [extracellular] + 2.9551e-05 prot_P21953 [extracellular] + 2.9551e-05 prot_Q6ZNR0 [extracellular] => CO2 [mitochondria] + isovaleryl-CoA [mitochondria] + NADH [mitochondria]
   Genes: BCKDHB and TMEM91 and BCKDHA

68. Formation of 2-Hydroxy-3-Methyl-Valerate (arm) (arm_2H3MVc)
   2-oxo-3-methylvalerate + H+ + NADH => pmet_2H3MVc  (cytosol)
   Genes: (LDHB and LDHA) or LDHB or LDHA or UEVLD

69. Formation of 2-Hydroxy-3-Methyl-Valerate (No1) (2H3MVcNo1)
   1.0415e-06 prot_P07195 [extracellular] + 1.0415e-06 prot_P00338 [extracellular] + pmet_2H3MVc [cytosol] => NAD+ [cytosol] + 2-Hydroxy-3-Methyl-Valerate [cytosol]
   Genes: LDHB and LDHA

70. Formation of 2-Hydroxy-3-Methyl-Valerate (reversible) (arm) (arm_2H3MVc_REV)
   NAD+ + 2-Hydroxy-3-Methyl-Valerate => pmet_2H3MVc_REV  (cytosol)
   Genes: (LDHB and LDHA) or LDHB or LDHA or UEVLD

71. Formation of 2-Hydroxy-3-Methyl-Valerate (reversible) (No1) (2H3MVc_REVNo1)
   4.6296e-06 prot_P07195 [extracellular] + 4.6296e-06 prot_P00338 [extracellular] + pmet_2H3MVc_REV [cytosol] => 2-oxo-3-methylvalerate [cytosol] + H+ [cytosol] + NADH [cytosol]
   Genes: LDHB and LDHA

72. Formation of 2-Hydroxy-3-Methyl-Valerate (reversible) (No2) (2H3MVc_REVNo2)
   4.6296e-06 prot_P07195 [extracellular] + pmet_2H3MVc_REV [cytosol] => 2-oxo-3-methylvalerate [cytosol] + H+ [cytosol] + NADH [cytosol]
   Genes: LDHB

73. Formation of 2-Hydroxy-3-Methyl-Valerate (reversible) (No3) (2H3MVc_REVNo3)
   4.6296e-06 prot_P00338 [extracellular] + pmet_2H3MVc_REV [cytosol] => 2-oxo-3-methylvalerate [cytosol] + H+ [cytosol] + NADH [cytosol]
   Genes: LDHA

74. Formation of 2-Hydroxy-3-Methyl-Valerate (reversible) (No4) (2H3MVc_REVNo4)
   4.6296e-06 prot_Q8IX04 [extracellular] + pmet_2H3MVc_REV [cytosol] => 2-oxo-3-methylvalerate [cytosol] + H+ [cytosol] + NADH [cytosol]
   Genes: UEVLD

75. Formation of 2-Hydroxy-3-Methyl-Valerate (No2) (2H3MVcNo2)
   1.0415e-06 prot_P07195 [extracellular] + pmet_2H3MVc [cytosol] => NAD+ [cytosol] + 2-Hydroxy-3-Methyl-Valerate [cytosol]
   Genes: LDHB

76. Formation of 2-Hydroxy-3-Methyl-Valerate (No3) (2H3MVcNo3)
   1.0415e-06 prot_P00338 [extracellular] + pmet_2H3MVc [cytosol] => NAD+ [cytosol] + 2-Hydroxy-3-Methyl-Valerate [cytosol]
   Genes: LDHA

77. Formation of 2-Hydroxy-3-Methyl-Valerate (No4) (2H3MVcNo4)
   1.0415e-06 prot_Q8IX04 [extracellular] + pmet_2H3MVc [cytosol] => NAD+ [cytosol] + 2-Hydroxy-3-Methyl-Valerate [cytosol]
   Genes: UEVLD

78. Formation of 2-Hydroxy-Isovalerate (arm) (arm_2HIVc)
   3-methyl-2-oxobutyrate + H+ + NADH => pmet_2HIVc  (cytosol)
   Genes: (LDHB and LDHA) or LDHB or LDHA or UEVLD

79. Formation of 2-Hydroxy-Isovalerate (No1) (2HIVcNo1)
   1.0415e-06 prot_P07195 [extracellular] + 1.0415e-06 prot_P00338 [extracellular] + pmet_2HIVc [cytosol] => NAD+ [cytosol] + 2-Hydroxy-Isovalerate [cytosol]
   Genes: LDHB and LDHA

80. Formation of 2-Hydroxy-Isovalerate (reversible) (arm) (arm_2HIVc_REV)
   NAD+ + 2-Hydroxy-Isovalerate => pmet_2HIVc_REV  (cytosol)
   Genes: (LDHB and LDHA) or LDHB or LDHA or UEVLD

81. Formation of 2-Hydroxy-Isovalerate (reversible) (No1) (2HIVc_REVNo1)
   4.6296e-06 prot_P07195 [extracellular] + 4.6296e-06 prot_P00338 [extracellular] + pmet_2HIVc_REV [cytosol] => 3-methyl-2-oxobutyrate [cytosol] + H+ [cytosol] + NADH [cytosol]
   Genes: LDHB and LDHA

82. Formation of 2-Hydroxy-Isovalerate (reversible) (No2) (2HIVc_REVNo2)
   4.6296e-06 prot_P07195 [extracellular] + pmet_2HIVc_REV [cytosol] => 3-methyl-2-oxobutyrate [cytosol] + H+ [cytosol] + NADH [cytosol]
   Genes: LDHB

83. Formation of 2-Hydroxy-Isovalerate (reversible) (No3) (2HIVc_REVNo3)
   4.6296e-06 prot_P00338 [extracellular] + pmet_2HIVc_REV [cytosol] => 3-methyl-2-oxobutyrate [cytosol] + H+ [cytosol] + NADH [cytosol]
   Genes: LDHA

84. Formation of 2-Hydroxy-Isovalerate (reversible) (No4) (2HIVc_REVNo4)
   4.6296e-06 prot_Q8IX04 [extracellular] + pmet_2HIVc_REV [cytosol] => 3-methyl-2-oxobutyrate [cytosol] + H+ [cytosol] + NADH [cytosol]
   Genes: UEVLD

85. Formation of 2-Hydroxy-Isovalerate (No2) (2HIVcNo2)
   1.0415e-06 prot_P07195 [extracellular] + pmet_2HIVc [cytosol] => NAD+ [cytosol] + 2-Hydroxy-Isovalerate [cytosol]
   Genes: LDHB

86. Formation of 2-Hydroxy-Isovalerate (No3) (2HIVcNo3)
   1.0415e-06 prot_P00338 [extracellular] + pmet_2HIVc [cytosol] => NAD+ [cytosol] + 2-Hydroxy-Isovalerate [cytosol]
   Genes: LDHA

87. Formation of 2-Hydroxy-Isovalerate (No4) (2HIVcNo4)
   1.0415e-06 prot_Q8IX04 [extracellular] + pmet_2HIVc [cytosol] => NAD+ [cytosol] + 2-Hydroxy-Isovalerate [cytosol]
   Genes: UEVLD

Genes: HADHA, HADHB, ACAA2, PCCB, PCCA, ACADM, MCEE, MMUT, BCAT2, HSD17B10, HIBADH, HADH, ALDH6A1, ALDH3A2, ALDH2, ALDH1B1, ALDH9A1, ALDH7A1, DBT, BCKDHB, TMEM91, BCKDHA, MLYCD, ACADS, ACADSB, EHHADH, ECHS1, HIBCH, IVD, MCCC1, MCCC2, AUH, ACSS2, ACSS1, LDHB, LDHA, UEVLD